Path2Models BMID000000141198: Ascorbate and aldarate metabolism
Organism: Corynebacterium aurimucosum (strain ATCC 700975 / DSM 44827 / CN-1)
3 reactions and 3 genes.
The model assigns no subsystems; reactions are grouped by the KEGG pathway of their KEGG reaction, so a group may be only a fragment of its pathway. Arrows are two-way because the pipeline did not curate directions.

- H2O + NADP(+) + 2,5-dioxopentanoate <-> 2 H(+) + 2-oxoglutarate + NADPH in the intracellular. 2,5-dioxopentanoate:NADP+ 5-oxidoreductase (EC 1.2.1.-, 1.2.1.26, 1.2.1.3), encoded by exaC.
- H2O + UDP-D-glucose(2-) + 2 NAD(+) <-> 3 H(+) + 2 NADH(2-) + UDP-alpha-D-glucuronate(3-) in the intracellular. UDP-glucose:NAD+ 6-oxidoreductase (EC 1.1.1.22), encoded by CAURI_RS12255 or MetaCyc_GMCS_1861_MONOMER.
- 3 H(+) + NADH(2-) + D-glucarate <-> D-glucurono-6,3-lactone + 2 H2O + NAD(+) in the intracellular. D-Glucuronolactone:NAD+ oxidoreductase (EC 1.2.1.3), encoded by exaC.